Cardiolipin Biosynthesis CL(14:0/20:4(5Z,8Z,11Z,14Z)/18:0/18:4(6Z,9Z,12Z,15Z)) (SMP0202094)

Organism: Homo sapiens
Category: Metabolic

Summary:
Cardiolipin (CL) is an important component of the inner mitochondrial membrane where it constitutes about 20% of the total lipid composition. It is essential for the optimal function of numerous enzymes that are involved in mitochondrial energy metabolism (Wikipedia). Cardiolipin biosynthesis occurs mainly in the mitochondria, but there also exists an alternative synthesis route for CDP-diacylglycerol that takes place in the endoplasmic reticulum. This second route may supplement this pathway. All membrane-localized enzymes are coloured dark green in the image. First, dihydroxyacetone phosphate (or glycerone phosphate) from glycolysis is used by the cytosolic enzyme glycerol-3-phosphate dehydrogenase [NAD(+)] to synthesize sn-glycerol 3-phosphate. Second, the mitochondrial outer membrane enzyme glycerol-3-phosphate acyltransferase esterifies an acyl-group to the sn-1 position of sn-glycerol 3-phosphate to form 1-acyl-sn-glycerol 3-phosphate (lysophosphatidic acid or LPA). Third, the enzyme 1-acyl-sn-glycerol-3-phosphate acyltransferase converts LPA into phosphatidic acid (PA or 1,2-diacyl-sn-glycerol 3-phosphate) by esterifying an acyl-group to the sn-2 position of the glycerol backbone. PA is then transferred to the inner mitochondrial membrane to continue cardiolipin synthesis. Fourth, magnesium-dependent phosphatidate cytidylyltransferase catalyzes the conversion of PA into CDP-diacylglycerol. Fifth, CDP-diacylglycerol--glycerol-3-phosphate 3-phosphatidyltransferase synthesizes phosphatidylglycerophosphate (PGP). Sixth, phosphatidylglycerophosphatase and protein-tyrosine phosphatase dephosphorylates PGP to form phosphatidylglycerol (PG). Last, cardiolipin synthase catalyzes the synthesis of cardiolipin by transferring a phosphatidyl group from a second CDP-diacylglycerol to PG. It requires a divalent metal cation cofactor.

Reactions among these elements:
1. Dihydroxyacetone phosphate + NADH => Glycerol 3-phosphate + NAD; catalyst: Glycerol-3-phosphate dehydrogenase [NAD(+)], cytoplasmic (GPD1)
2. CDP-DG(14:0/20:4(5Z,8Z,11Z,14Z)) + Glycerol 3-phosphate => PGP(14:0/20:4(5Z,8Z,11Z,14Z)) + Cytidine monophosphate; catalyst: CDP-diacylglycerol--glycerol-3-phosphate 3-phosphatidyltransferase, mitochondrial
3. Tetradecanoyl-CoA  + Glycerol 3-phosphate => Coenzyme A + LysoPA(14:0/0:0); catalyst: Glycerol-3-phosphate acyltransferase (GPAM), glycerol-3-phosphate acyltransferase
4. LysoPA(14:0/0:0) + Arachidonyl-CoA => Coenzyme A + PA(14:0/20:4(5Z,8Z,11Z,14Z)); catalyst: 1-Acyl-sn-glycerol-3-phosphate acyltransferase epsilon

Proteins:
Glycerol-3-phosphate dehydrogenase [NAD(+)], cytoplasmic (GPD1, P21695); 1-Acyl-sn-glycerol-3-phosphate acyltransferase epsilon (AGPAT5, Q9NUQ2); Phosphatidate cytidylyltransferase 2 (CDS2, O95674); CDP-diacylglycerol--glycerol-3-phosphate 3-phosphatidyltransferase, mitochondrial (PGS1, Q32NB8); Phosphatidylglycerophosphatase and protein-tyrosine phosphatase 1 (PTPMT1, Q8WUK0); Cardiolipin synthase (CRLS1, Q9UJA2); Glycerol-3-phosphate acyltransferase

Genes in the diagram:
GPAM

Metabolites:
Arachidonyl-CoA; CDP-DG(14:0/20:4(5Z,8Z,11Z,14Z)); Coenzyme A; Cytidine monophosphate; Cytidine triphosphate; Dihydroxyacetone phosphate; Glycerol 3-phosphate; Hydrogen Ion; LysoPA(14:0/0:0); NAD; NADH; PA(14:0/20:4(5Z,8Z,11Z,14Z)); PG(16:0/16:0); PGP(14:0/20:4(5Z,8Z,11Z,14Z)); Phosphate; Pyrophosphate; Tetradecanoyl-CoA ; Water

References:
PMID 16678169, PMID 21173190, PMID 22409430, PMID 16460752, PMID 24549054, PMID 7772607, PMID 14702039, PMID 17974005